Degradation of aromatic compounds - Parasphingorhabdus halotolerans
KEGG pathway phao01220
Organism: Parasphingorhabdus halotolerans (Prokaryotes > Bacteria > Alphaproteobacteria > Parasphingorhabdus)
Derived from the reference map by orthology, which does not show that the pathway is active here.
Class: Pathway map

Reactions
2-Hydroxy-2,4-pentadienoate => 4-Hydroxy-2-oxopentanoate. 2-Hydroxy-2,4-pentadienoate + H2O <=> 4-Hydroxy-2-oxopentanoate (R02601, EC 4.2.1.80). Catalysed by 2-keto-4-pentenoate hydratase: HF685_03895; 2-oxopent-4-enoate/cis-2-oxohex-4-enoate hydratase: HF685_05520.
4-Hydroxy-2-oxopentanoate => Pyruvate + Acetaldehyde. Acetaldehyde + Pyruvate <=> 4-Hydroxy-2-oxopentanoate (R00750, EC 4.1.3.39). Catalysed by 4-hydroxy 2-oxovalerate aldolase: dmpG (HF685_05510).
Acetaldehyde => Acetyl-CoA. Acetaldehyde + CoA + NAD+ <=> Acetyl-CoA + NADH + H+ (R00228, EC 1.2.1.10). Catalysed by acetaldehyde dehydrogenase: HF685_05515.
2-Hydroxy-cis-hex-2,4-dienoate => 4-Hydroxy-2-oxohexanoic acid. 2-Hydroxy-cis-hex-2,4-dienoate + H2O <=> 4-Hydroxy-2-oxohexanoic acid (R05864, EC 4.2.1.132). Catalysed by 2-oxopent-4-enoate/cis-2-oxohex-4-enoate hydratase: HF685_05520.
trans-Cinnamate => cis-3-(3-Carboxyethenyl)-3,5-cyclohexadiene-1,2-diol. trans-Cinnamate + Oxygen + NADH + H+ <=> cis-3-(3-Carboxyethenyl)-3,5-cyclohexadiene-1,2-diol + NAD+ (R06783, EC 1.14.12.19). Catalysed by 3-phenylpropionate/trans-cinnamate dioxygenase ferredoxin reductase component: HF685_03335.
2-Carboxy-2,5-dihydro-5-oxofuran-2-acetate => 2-Oxo-2,3-dihydrofuran-5-acetate. 2-Carboxy-2,5-dihydro-5-oxofuran-2-acetate <=> 2-Oxo-2,3-dihydrofuran-5-acetate + CO2 (R03470, EC 4.1.1.44). Catalysed by 4-carboxymuconolactone decarboxylase: HF685_07665.
epsilon-Caprolactone => 6-Hydroxyhexanoic acid. epsilon-Caprolactone + H2O <=> 6-Hydroxyhexanoic acid (R03751, EC 3.1.1.17). Catalysed by gluconolactonase: HF685_14805.
3,4-Dihydroxy-9,10-secoandrosta-1,3,5(10)-triene-9,17-dione => 3-Hydroxy-5,9,17-trioxo-4,5:9,10-disecoandrosta-1(10),2-dien-4-oate. 3,4-Dihydroxy-9,10-secoandrosta-1,3,5(10)-triene-9,17-dione + Oxygen <=> 3-Hydroxy-5,9,17-trioxo-4,5:9,10-disecoandrosta-1(10),2-dien-4-oate (R04597, EC 1.13.11.25). Catalysed by 3,4-dihydroxy-9,10-secoandrosta-1,3,5(10)-triene-9,17-dione 4,5-dioxygenase: HF685_05540.
3-Hydroxy-5,9,17-trioxo-4,5:9,10-disecoandrosta-1(10),2-dien-4-oate => 3-[(3aS,4S,7aS)-7a-Methyl-1,5-dioxo-octahydro-1H-inden-4-yl]propanoate. 3-Hydroxy-5,9,17-trioxo-4,5:9,10-disecoandrosta-1(10),2-dien-4-oate + H2O <=> 3-[(3aS,4S,7aS)-7a-Methyl-1,5-dioxo-octahydro-1H-inden-4-yl]propanoate + (2Z,4Z)-2-Hydroxyhexa-2,4-dienoate (R09883, EC 3.7.1.17). Catalysed by 4,5:9,10-diseco-3-hydroxy-5,9,17-trioxoandrosta-1(10),2-diene-4-oate hydrolase: HF685_05525.
Phenylpropanoate => cis-3-(Carboxy-ethyl)-3,5-cyclo-hexadiene-1,2-diol. Phenylpropanoate + Oxygen + NADH + H+ <=> cis-3-(Carboxy-ethyl)-3,5-cyclo-hexadiene-1,2-diol + NAD+ (R06782, EC 1.14.12.19). Catalysed by 3-phenylpropionate/trans-cinnamate dioxygenase ferredoxin reductase component: HF685_03335.
1-Hydroxymethylnaphthalene => 1-Naphthaldehyde. 1-Hydroxymethylnaphthalene + NAD+ <=> 1-Naphthaldehyde + NADH + H+ (R06917, EC 1.1.1.1). Catalysed by S-(hydroxymethyl)glutathione dehydrogenase / alcohol dehydrogenase: HF685_05070, HF685_07805.
(2-Naphthyl)methanol => 2-Naphthaldehyde. (2-Naphthyl)methanol + NAD+ <=> 2-Naphthaldehyde + NADH + H+ (R06927, EC 1.1.1.1). Catalysed by S-(hydroxymethyl)glutathione dehydrogenase / alcohol dehydrogenase: HF685_05070, HF685_07805.
